Cofactor and Prosthetic Group Biosynthesis in an organism or community that the file does not name
Subsystem of SRR9220687.asm1 (Gibbons-Lab/2021_microbiome_course_data), a genome-scale metabolic model of an organism or community that the file does not name. It holds 97 reactions and 68 genes.
The model file names no subsystems; reactions are grouped by the subsystem or pathway that their identifiers have in BiGG, VMH, KEGG or MetaCyc, so a group may be only a fragment of its pathway.

1. 4-amino-4-deoxychorismate synthase, EC 2.6.1.85
   Chorismate + L-Glutamine => 4-amino-4-deoxychorismate + L-Glutamate  (cytosol)
   Genes: k141_12_461 or k141_21_53 or (k141_12_461 and k141_21_53)
   Rhea 11672, 11673; KEGG R01716; MetaNetX MNXR95440

2. 4-aminobenzoate synthase, EC 4.1.3.38
   4-amino-4-deoxychorismate => 4-Aminobenzoate + H+ + Pyruvate  (cytosol)
   Genes: k141_12_268 or k141_21_53
   Rhea 16201, 16202; KEGG R05553; MetaNetX MNXR95436

3. Dihydropteroate synthase, EC 2.5.1.15
   4-Aminobenzoate + 6-hydroxymethyl-dihydropterin pyrophosphate => Dihydropteroate + Diphosphate  (cytosol)
   Genes: k141_21_457
   Rhea 19949, 19950; KEGG R03067; MetaNetX MNXR140085

4. Dihydrofolate synthase, EC 6.3.2.12, 6.3.2.17
   ATP + Dihydropteroate + L-Glutamate => ADP + 7,8-Dihydrofolate + H+ + Phosphate  (cytosol)
   Genes: k141_14_115
   Rhea 23584, 23585; KEGG R02237; MetaNetX MNXR140043

5. Dihydrofolate reductase, EC 1.5.1.3
   7,8-Dihydrofolate + H+ + NADPH <=> NADP+ + 5,6,7,8-Tetrahydrofolate  (cytosol)
   Genes: k141_21_433 or k141_21_434 or k141_21_457
   Rhea 15009, 15010; KEGG R00939; MetaNetX MNXR97401

6. 1-deoxy-D-xylulose 5-phosphate synthase, EC 2.2.1.7
   Glyceraldehyde 3-phosphate + H+ + Pyruvate => CO2 + 1-deoxy-D-xylulose 5-phosphate  (cytosol)
   Genes: k141_12_49
   Rhea 12605, 12606; KEGG R05636; MetaNetX MNXR97831

7. 1-deoxy-D-xylulose reductoisomerase, EC 1.1.1.267
   1-deoxy-D-xylulose 5-phosphate + H+ + NADPH => 2-C-methyl-D-erythritol 4-phosphate + NADP+  (cytosol)
   Genes: k141_14_197
   Rhea 13717, 13718; KEGG R05688; MetaNetX MNXR97830

8. 2-C-methyl-D-erythritol 4-phosphate cytidylyltransferase, EC 2.7.7.60
   2-C-methyl-D-erythritol 4-phosphate + CTP + H+ => 4-(cytidine 5'-diphospho)-2-C-methyl-D-erythritol + Diphosphate  (cytosol)
   Genes: k141_21_304
   Rhea 13429, 13430; KEGG R05633; MetaNetX MNXR96807

9. 4-(cytidine 5'-diphospho)-2-C-methyl-D-erythritol kinase, EC 2.7.1.148
   4-(cytidine 5'-diphospho)-2-C-methyl-D-erythritol + ATP => 2-phospho-4-(cytidine 5'-diphospho)-2-C-methyl-D-erythritol + ADP + H+  (cytosol)
   Genes: k141_21_6
   Rhea 18437, 18438; KEGG R05634; MetaNetX MNXR96558

10. 2-C-methyl-D-erythritol 2,4-cyclodiphosphate synthase, EC 4.6.1.12
   2-phospho-4-(cytidine 5'-diphospho)-2-C-methyl-D-erythritol => 2-C-methyl-D-erythritol 2,4-cyclodiphosphate + CMP  (cytosol)
   Genes: k141_12_229
   Rhea 23864, 23865; KEGG R05637; MetaNetX MNXR101424

11. 2C-methyl-D-erythritol 2,4 cyclodiphosphate dehydratase
   2-C-methyl-D-erythritol 2,4-cyclodiphosphate + NADH => 1-hydroxy-2-methyl-2-(E)-butenyl 4-diphosphate + H2O + NAD+  (cytosol)
   Genes: k141_14_196
   MetaNetX MNXR101448

12. 1-hydroxy-2-methyl-2-(E)-butenyl 4-diphosphate reductase (dmpp), EC 1.17.1.2
   1-hydroxy-2-methyl-2-(E)-butenyl 4-diphosphate + H+ + NADH => Dimethylallyl diphosphate + H2O + NAD+  (cytosol)
   Genes: k141_12_234 or k141_14_109
   MetaNetX MNXR97524

13. Dimethylallyltranstransferase, EC 2.5.1.1
   Dimethylallyl diphosphate + Isopentenyl diphosphate => Geranyl diphosphate + Diphosphate  (cytosol)
   Genes: k141_14_49
   Rhea 22408, 22409; KEGG R01658; MetaNetX MNXR97512

14. Geranyltranstransferase, EC 2.5.1.10
   Geranyl diphosphate + Isopentenyl diphosphate => Farnesyl diphosphate + Diphosphate  (cytosol)
   Genes: k141_14_193 or k141_14_49
   Rhea 19361, 19362; KEGG R02003; MetaNetX MNXR99634

15. Octaprenyl pyrophosphate synthase, EC 2.5.1.90
   Farnesyl diphosphate + 5 Isopentenyl diphosphate => All-trans-Octaprenyl diphosphate + 5 Diphosphate  (cytosol)
   Genes: k141_14_49
   Rhea 27798, 27799; KEGG R09248; MetaNetX MNXR102153

16. 1,4-dihydroxy-2-naphthoate octaprenyltransferase
   1,4-Dihydroxy-2-naphthoate + All-trans-Octaprenyl diphosphate => 2-Demethylmenaquinone 8 + CO2 + H+ + Diphosphate  (cytosol)
   Genes: k141_21_422
   MetaNetX MNXR97406

17. S-adenosylmethione:2-demethylmenaquinone methyltransferase
   2-Demethylmenaquinone 8 + S-Adenosyl-L-methionine => S-Adenosyl-L-homocysteine + H+ + Menaquinone 8  (cytosol)
   MetaNetX MNXR95823

18. 1,4-dihydroxy-2-naphthoate octaprenyltransferase, EC 2.5.1.74
   1,4-Dihydroxy-2-naphthoate + H+ + All-trans-Octaprenyl diphosphate => 2-Demethylmenaquinol 8 + CO2 + Diphosphate  (cytosol)
   Genes: k141_21_422
   Rhea 30099, 30100; MetaNetX MNXR97408

19. Hydroxybenzoate octaprenyltransferase, EC 2.5.1.39
   4-Hydroxybenzoate + All-trans-Octaprenyl diphosphate => 3-Octaprenyl-4-hydroxybenzoate + Diphosphate  (cytosol)
   Rhea 27782, 27783; KEGG R05615; MetaNetX MNXR100566

20. Octaprenyl-hydroxybenzoate decarboxylase, EC 4.1.1.98
   3-Octaprenyl-4-hydroxybenzoate + H+ => 2-Octaprenylphenol + CO2  (cytosol)
   Rhea 27778, 27779; KEGG R04986; MetaNetX MNXR102201

21. 2-Octaprenylphenol hydroxylase
   2-Octaprenylphenol + 0.5 O2 => 2-Octaprenyl-6-hydroxyphenol  (cytosol)
   Genes: k141_21_141
   MetaNetX MNXR102203

22. Undecaprenyl diphosphate synthase, EC 2.5.1.31
   Farnesyl diphosphate + 8 Isopentenyl diphosphate + H+ => 8 Diphosphate + Undecaprenyl diphosphate  (cytosol)
   Genes: k141_14_193 or (k141_14_193 and k141_14_49)
   MetaNetX MNXR105043

23. 1-hydroxy-2-methyl-2-(E)-butenyl 4-diphosphate reductase (ipdp), EC 1.17.1.2
   1-hydroxy-2-methyl-2-(E)-butenyl 4-diphosphate + H+ + NADH => H2O + Isopentenyl diphosphate + NAD+  (cytosol)
   Genes: k141_12_234 or k141_14_109
   MetaNetX MNXR100874

24. Thiazole phosphate synthesis
   ATP + L-Cysteine + 1-deoxy-D-xylulose 5-phosphate + L-Tyrosine => 4-Hydroxy-benzyl alcohol + 4-Methyl-5-(2-phosphoethyl)-thiazole + L-Alanine + AMP + CO2 + H2O + H+ + Diphosphate  (cytosol)
   Genes: k141_12_279 or k141_21_106 or k141_21_107 or (k141_12_279 and k141_21_107) or (k141_12_279 and k141_21_106 and k141_21_108)
   MetaNetX MNXR104858

25. Thiamine-phosphate diphosphorylase, EC 2.5.1.3
   2-Methyl-4-amino-5-hydroxymethylpyrimidine diphosphate + 4-Methyl-5-(2-phosphoethyl)-thiazole + H+ => Diphosphate + Thiamin monophosphate  (cytosol)
   Genes: k141_12_339 or k141_14_185
   Rhea 22328, 22329; KEGG R03223; MetaNetX MNXR104908

26. Thiamine-phosphate kinase, EC 2.7.4.16
   ATP + Thiamin monophosphate => ADP + Thiamine diphosphate  (cytosol)
   Rhea 15913, 15914; KEGG R00617; MetaNetX MNXR104907

27. Thiamin pyrophosphatase, EC 3.6.1.-, 3.6.1.15
   H2O + Thiamine diphosphate => H+ + Phosphate + Thiamin monophosphate  (cytosol)
   Genes: k141_21_262
   Rhea 27998, 27999; KEGG R00615; MetaNetX MNXR104756

28. Alanine transaminase
   L-Alanine + Pyridoxal 5'-phosphate => Pyridoxamine 5'-phosphate + Pyruvate  (cytosol)
   Genes: k141_12_478
   Rhea 30023, 30024; MetaNetX MNXR95699

29. Hypothetical enyme, EC 3.1.3.74
   H2O + Pyridoxamine 5'-phosphate => Phosphate + Pyridoxamine  (cytosol)
   Rhea 25135, 25136; KEGG R02494; MetaNetX MNXR100763

30. Pyridoxamine kinase, EC 2.7.1.35
   ATP + Pyridoxamine => ADP + H+ + Pyridoxamine 5'-phosphate  (cytosol)
   Genes: k141_12_154
   Rhea 25104, 25105; KEGG R02493; MetaNetX MNXR103357

31. Glutamyl-tRNA synthetase, EC 6.1.1.17, 6.1.1.24
   ATP + L-Glutamate + TRNA (Glu) => AMP + L-Glutamyl-tRNA(Glu) + Diphosphate  (cytosol)
   Genes: k141_21_212
   KEGG R05578; MetaNetX MNXR100295

32. Glutamyl-tRNA reductase, EC 1.2.1.70
   L-Glutamyl-tRNA(Glu) + H+ + NADPH => L-Glutamate 1-semialdehyde + NADP+ + TRNA (Glu)  (cytosol)
   KEGG R04109; MetaNetX MNXR100294

33. GSEALD
   L-Glutamate 1-semialdehyde + H2O + NADP+ => L-Glutamate + 2 H+ + NADPH  (cytosol)

34. Pyridoxal 5-phosphate synthase, EC 4.3.3.6
   Glyceraldehyde 3-phosphate + L-Glutamine + D-Ribulose 5-phosphate <=> L-Glutamate + 3 H2O + H+ + Phosphate + Pyridoxal 5'-phosphate  (cytosol)
   Genes: k141_17_72 or (k141_17_72 and k141_17_73)
   KEGG R07456; MetaNetX MNXR103369

35. D-alanine transaminase
   D-Alanine + Pyridoxal 5'-phosphate => Pyridoxamine 5'-phosphate + Pyruvate  (cytosol)
   Genes: k141_12_478
   Rhea 28562, 28563; KEGG R01147; MetaNetX MNXR95697

36. 4-amino-2-methyl-5-phosphomethylpyrimidine synthetase
   5-amino-1-(5-phospho-D-ribosyl)imidazole + H2O + NAD+ => 4-Amino-2-methyl-5-phosphomethylpyrimidine + 2 Formate + 3 H+ + NADH  (cytosol)
   Genes: k141_12_339
   MetaNetX MNXR142626

37. Phosphomethylpyrimidine kinase, EC 2.7.4.7
   4-Amino-2-methyl-5-phosphomethylpyrimidine + ATP => 2-Methyl-4-amino-5-hydroxymethylpyrimidine diphosphate + ADP  (cytosol)
   Genes: k141_12_154 or k141_14_185
   MetaNetX MNXR143305

38. 5-amino-6-(5-phosphoribosylamino)uracil reductase, EC 1.1.1.193
   5-Amino-6-(5'-phosphoribosylamino)uracil + H+ + NADPH => 5-Amino-6-(5'-phosphoribitylamino)uracil + NADP+  (cytosol)
   Genes: k141_21_464
   Rhea 17845, 17846; KEGG R03458; MetaNetX MNXR95898

39. Pyrimidine phosphatase, EC 3.1.3.-, 3.1.3.104
   5-Amino-6-(5'-phosphoribitylamino)uracil + H2O => 4-(1-D-Ribitylamino)-5-aminouracil + Phosphate  (cytosol)
   Genes: k141_14_21
   Rhea 25197, 25198; KEGG R07280; MetaNetX MNXR96145

40. Riboflavin synthase, EC 2.5.1.78, 2.5.1.9
   4-(1-D-Ribitylamino)-5-aminouracil + 3,4-dihydroxy-2-butanone 4-phosphate => 6,7-Dimethyl-8-(1-D-ribityl)lumazine + 2 H2O + Phosphate  (cytosol)
   KEGG R04457; MetaNetX MNXR97501

41. Riboflavin synthase, EC 2.5.1.9
   2 6,7-Dimethyl-8-(1-D-ribityl)lumazine => 4-(1-D-Ribitylamino)-5-aminouracil + Riboflavin C17H20N4O6  (cytosol)
   Rhea 20772, 20773; KEGG R00066; MetaNetX MNXR103430

42. Riboflavin kinase, EC 2.7.1.26
   ATP + Riboflavin C17H20N4O6 => ADP + FMN C17H19N4O9P + H+  (cytosol)
   Genes: k141_21_396
   Rhea 14357, 14358; KEGG R00549; MetaNetX MNXR103429

43. FMN adenylyltransferase, EC 2.7.7.2
   ATP + FMN C17H19N4O9P + H+ => FAD + Diphosphate  (cytosol)
   Genes: k141_21_396
   Rhea 17237, 17238; KEGG R00161; MetaNetX MNXR95501

44. FMN reductase, EC 1.5.1.-, 1.5.1.36, 1.5.1.39, 1.5.1.41, 1.5.1.42
   FMN C17H19N4O9P + H+ + NADH => Reduced FMN + NAD+  (cytosol)
   Rhea 21620, 21621; KEGG R05705; MetaNetX MNXR99607

45. 3,4-Dihydroxy-2-butanone-4-phosphate synthase, EC 4.1.99.12
   D-Ribulose 5-phosphate => 3,4-dihydroxy-2-butanone 4-phosphate + Formate  (cytosol)
   KEGG R07281; MetaNetX MNXR97178

46. Erythrose 4-phosphate dehydrogenase, EC 1.2.1.72
   D-Erythrose 4-phosphate + H2O + NAD+ <=> 4-Phospho-D-erythronate + 2 H+ + NADH  (cytosol)
   Genes: k141_14_107
   Rhea 12056, 12057; KEGG R01825; MetaNetX MNXR97842

47. Erythronate 4-phosphate (4per) dehydrogenase, EC 1.1.1.290
   4-Phospho-D-erythronate + NAD+ <=> H+ + NADH + 2-Oxo-3-hydroxy-4-phosphobutanoate  (cytosol)
   Genes: k141_14_139 or k141_21_348
   Rhea 18829, 18830; KEGG R04210; MetaNetX MNXR102495

48. R01195
   Reduced ferredoxin + H+ + NADP+ => Oxidized ferredoxin + NADPH  (cytosol)
   Genes: k141_21_70

49. GDP diphosphokinase, EC 2.7.6.5
   ATP + GDP => AMP + H+ + Guanosine 3',5'-bis(diphosphate)  (cytosol)
   Genes: k141_14_35 or k141_14_65
   Rhea 28098, 28099; MetaNetX MNXR100088

50. Guanosine-3',5'-bis(diphosphate) 3'-diphosphatase, EC 3.1.7.2
   H2O + Guanosine 3',5'-bis(diphosphate) => GDP + Diphosphate  (cytosol)
   Genes: k141_14_35 or k141_14_65
   Rhea 14253, 14254; KEGG R00336; MetaNetX MNXR103109

51. Glutathione oxidoreductase, EC 1.8.1.7
   Oxidized glutathione + H+ + NADPH <=> 2 Reduced glutathione + NADP+  (cytosol)
   Rhea 11740, 11741; KEGG R00115; MetaNetX MNXR100098

52. Glutathione hydralase (periplasmic), EC 3.4.19.13
   Reduced glutathione + H2O => Cys Gly + L-Glutamate  (periplasm)
   Rhea 28807, 28808; KEGG R00494; MetaNetX MNXR100136

53. GTP cyclohydrolase I, EC 3.5.4.16
   GTP + H2O => 2-Amino-4-hydroxy-6-(erythro-1,2,3-trihydroxypropyl)dihydropteridine triphosphate + Formate + H+  (cytosol)
   Genes: k141_21_456
   Rhea 17473, 17474; KEGG R00424; MetaNetX MNXR100453

54. Dihydroneopterin triphosphate pyrophosphatase, EC 3.6.1.67
   2-Amino-4-hydroxy-6-(erythro-1,2,3-trihydroxypropyl)dihydropteridine triphosphate + H2O => Dihydroneopterin monophosphate + H+ + Diphosphate  (cytosol)
   Genes: k141_10_22 or k141_12_19 or k141_6_3
   Rhea 25302, 25303; KEGG R04638; MetaNetX MNXR97680

55. Dihydroneopterin monophosphate dephosphorylase, EC 3.6.1.-
   Dihydroneopterin monophosphate + H2O => Dihydroneopterin + Phosphate  (cytosol)
   Genes: k141_10_22 or k141_12_19 or k141_18_29 or k141_6_3
   Rhea 25306, 25307; KEGG R04621; MetaNetX MNXR126238

56. Dihydroneopterin aldolase reversible, EC 4.1.2.25
   Dihydroneopterin <=> 6-hydroxymethyl dihydropterin + Glycolaldehyde  (cytosol)
   Genes: k141_21_458
   Rhea 10540, 10541; KEGG R03504; MetaNetX MNXR125603

57. 6-hydroxymethyl-dihydropterin pyrophosphokinase, EC 2.7.6.3
   6-hydroxymethyl dihydropterin + ATP => 6-hydroxymethyl-dihydropterin pyrophosphate + AMP + H+  (cytosol)
   Genes: k141_21_457 or k141_21_458
   Rhea 11412, 11413; KEGG R03503; MetaNetX MNXR100694

58. GTP diphosphokinase, EC 2.7.6.5
   ATP + GTP => AMP + Guanosine 3'-diphosphate 5'-triphosphate + H+  (cytosol)
   Genes: k141_14_35 or k141_14_65
   Rhea 22088, 22089; KEGG R00429; MetaNetX MNXR100457

59. Guanosine 3'-diphosphate 5'-triphosphate 3'-diphosphatase, EC 3.1.7.2
   Guanosine 3'-diphosphate 5'-triphosphate + H2O => GTP + Diphosphate  (cytosol)
   Genes: k141_14_35
   Rhea 33055, 33056; MetaNetX MNXR100094

60. Guanosine-5'-triphosphate,3'-diphosphate diphosphatase, EC 3.6.1.11, 3.6.1.40
   Guanosine 3'-diphosphate 5'-triphosphate + H2O => H+ + Phosphate + Guanosine 3',5'-bis(diphosphate)  (cytosol)
   Genes: k141_12_207 or k141_14_260
   Rhea 13073, 13074; KEGG R03409; MetaNetX MNXR100099

61. Hydroxyethylthiazole kinase, EC 2.7.1.50
   4-Methyl-5-(2-hydroxyethyl)-thiazole + ATP => 4-Methyl-5-(2-phosphoethyl)-thiazole + ADP + H+  (cytosol)
   Genes: k141_14_183
   Rhea 24212, 24213; KEGG R04448; MetaNetX MNXR100611

62. Hydroxymethylpyrimidine kinase (ATP), EC 2.7.1.49
   4-Amino-5-hydroxymethyl-2-methylpyrimidine + ATP => 4-Amino-2-methyl-5-phosphomethylpyrimidine + ADP + H+  (cytosol)
   Genes: k141_14_185
   MetaNetX MNXR143164

63. Lipoyl-adenylate protein ligase
   Lipoyl-AMP => AMP + Lipoate (protein bound)  (cytosol)
   Genes: k141_4_50
   MetaNetX MNXR101080

64. L threonine kinase, EC 2.7.1.177
   ATP + L-Threonine => ADP + H+ + L-Threonine O-3-phosphate  (cytosol)
   Genes: k141_21_54
   Rhea 33707, 33708; KEGG R06531; MetaNetX MNXR101251

65. NAD diphosphatase, EC 3.6.1.22, 3.6.1.9
   H2O + NAD+ => AMP + 2 H+ + NMN  (cytosol)
   Genes: k141_12_539 or k141_4_44
   Rhea 11800, 11801; KEGG R00103; MetaNetX MNXR101861

66. Nicotinamide-nucleotide adenylyltransferase, EC 2.7.7.1, 2.7.7.18
   ATP + H+ + NMN => NAD+ + Diphosphate  (cytosol)
   Genes: k141_12_475
   Rhea 21360, 21361; KEGG R00137; MetaNetX MNXR95841

67. NAD kinase, EC 2.7.1.23
   ATP + NAD+ => ADP + H+ + NADP+  (cytosol)
   Genes: k141_12_499
   Rhea 18629, 18630; KEGG R00104; MetaNetX MNXR101882

68. NAD synthase (nh3), EC 6.3.1.5, 6.3.5.1
   ATP + Deamino-NAD+ + Ammonium => AMP + H+ + NAD+ + Diphosphate  (cytosol)
   Genes: k141_14_19
   Rhea 21188, 21189; KEGG R00189; MetaNetX MNXR101897

69. Nicotinamidase, EC 3.5.1.19
   H2O + Nicotinamide => Nicotinate + Ammonium  (cytosol)
   Genes: k141_12_394
   Rhea 14545, 14546; KEGG R01268; MetaNetX MNXR101977

70. Nicotinic acid mononucleotide pyrophosphorylase, EC 6.3.4.21
   ATP + H2O + Nicotinate + 5-Phospho-alpha-D-ribose 1-diphosphate => ADP + Nicotinate D-ribonucleotide + Phosphate + Diphosphate  (cytosol)
   Genes: k141_21_264
   Rhea 36163, 36164; KEGG R01724; MetaNetX MNXR101909

71. Naphthoate synthase, EC 4.1.3.36
   O-Succinylbenzoyl-CoA => CoA + 1,4-Dihydroxy-2-naphthoate  (cytosol)
   Rhea 15525, 15526; KEGG R04150; MetaNetX MNXR102012

72. PDBL_3
   Dihydroxyacetone phosphate + L-Glutamine + D-Ribulose 5-phosphate => L-Glutamate + 3 H2O + H+ + Phosphate + Pyridoxal 5'-phosphate  (cytosol)
   Genes: k141_17_72 and k141_17_73

73. PDBL_4
   Dihydroxyacetone phosphate + L-Glutamine + Alpha-D-Ribose 5-phosphate => L-Glutamate + 3 H2O + H+ + Phosphate + Pyridoxal 5'-phosphate  (cytosol)
   Genes: k141_17_72 and k141_17_73

74. Porphobilinogen synthase, EC 4.2.1.24
   2 5-Amino-4-oxopentanoate => 2 H2O + H+ + Porphobilinogen  (cytosol)
   Rhea 24064, 24065; KEGG R00036; MetaNetX MNXR103095

75. Pyridoxine kinase, EC 2.7.1.35
   ATP + Pyridoxine => ADP + H+ + Pyridoxine 5'-phosphate  (cytosol)
   Genes: k141_12_154
   Rhea 25108, 25109; KEGG R01909; MetaNetX MNXR103362

76. Pyridoxine 5'-phosphate oxidase (anaerboic
   NAD+ + Pyridoxine 5'-phosphate => H+ + NADH + Pyridoxal 5'-phosphate  (cytosol)
   MetaNetX MNXR102437

77. Tyrosine lyase, EC 4.1.99.19
   S-Adenosyl-L-methionine + NADPH + L-Tyrosine => P-Cresol + 5'-Deoxyadenosine + Dehydroglycine + H+ + L-Methionine + NADP+  (cytosol)
   Genes: k141_21_106
   Rhea 26361, 26362; MetaNetX MNXR104993

78. 5'-deoxyadenosine nuclosidase
   5'-Deoxyadenosine + H2O => 5'-deoxyribose + Adenine  (cytosol)
   Rhea 29859, 29860; MetaNetX MNXR95069

79. Uroporphyrinogen-III synthase, EC 4.2.1.75
   Hydroxymethylbilane => H2O + Uroporphyrinogen III  (cytosol)
   Rhea 18965, 18966; KEGG R03165; MetaNetX MNXR105139

80. Uroporphyrinogen decarboxylase (uroporphyrinogen III), EC 4.1.1.37
   4 H+ + Uroporphyrinogen III => 4 CO2 + Coproporphyrinogen III  (cytosol)
   Rhea 19865, 19866; KEGG R03197; MetaNetX MNXR105140

81. Coproporphyrinogen oxidase (O2 required), EC 1.3.3.3
   Coproporphyrinogen III + 2 H+ + O2 => 2 CO2 + 2 H2O + Protoporphyrinogen IX  (cytosol)
   Genes: k141_12_316
   Rhea 18257, 18258; KEGG R03220; MetaNetX MNXR96880

82. Protoporphyrinogen oxidase (aerobic), EC 1.3.3.4
   1.5 O2 + Protoporphyrinogen IX => 3 H2O + Protoporphyrin  (cytosol)
   MetaNetX MNXR103128

83. Ferrochelatase, EC 4.99.1.1
   Fe2+ + Protoporphyrin => 2 H+ + Protoheme  (cytosol)
   Rhea 22584, 22585; KEGG R00310; MetaNetX MNXR99471

84. Oxygen Independent coproporphyrinogen-III oxidase, EC 1.3.98.3, 1.3.99.22
   2 S-Adenosyl-L-methionine + Coproporphyrinogen III => 2 CO2 + 2 5'-Deoxyadenosine + 2 L-Methionine + Protoporphyrinogen IX  (cytosol)
   Genes: k141_12_316
   Rhea 15425, 15426; KEGG R06895; MetaNetX MNXR96881

85. Aspartate 1-decarboxylase, EC 4.1.1.11, 4.1.1.15
   L-Aspartate + H+ => Beta-Alanine + CO2  (cytosol)
   Rhea 19497, 19498; KEGG R00489; MetaNetX MNXR96077

86. Pantothenate synthase, EC 6.3.2.1
   Beta-Alanine + ATP + (R)-Pantoate => AMP + H+ + (R)-Pantothenate + Diphosphate  (cytosol)
   Genes: k141_12_435
   Rhea 10912, 10913; KEGG R02473; MetaNetX MNXR102345

87. Pantothenate kinase, EC 2.7.1.33
   ATP + (R)-Pantothenate => D-4'-Phosphopantothenate + ADP + H+  (cytosol)
   Genes: k141_12_9
   Rhea 16373, 16374; KEGG R03018; MetaNetX MNXR103050

88. Phosphopantothenate-cysteine ligase, EC 6.3.2.5
   D-4'-Phosphopantothenate + CTP + L-Cysteine => N-((R)-4-Phosphopantothenoyl)-L-cysteine + CMP + H+ + Diphosphate  (cytosol)
   Genes: k141_12_10
   Rhea 19397, 19398; KEGG R04231; MetaNetX MNXR103119

89. Phosphopantothenoylcysteine decarboxylase, EC 4.1.1.36
   N-((R)-4-Phosphopantothenoyl)-L-cysteine + H+ => CO2 + Pantetheine 4'-phosphate  (cytosol)
   Genes: k141_12_10
   Rhea 16793, 16794; KEGG R03269; MetaNetX MNXR103098

90. Pantetheine-phosphate adenylyltransferase, EC 2.7.7.3
   ATP + H+ + Pantetheine 4'-phosphate => Dephospho-CoA + Diphosphate  (cytosol)
   Genes: k141_12_235 or k141_21_258
   Rhea 19801, 19802; KEGG R03035; MetaNetX MNXR95892

91. Dephospho-CoA kinase, EC 2.7.1.24
   ATP + Dephospho-CoA => ADP + CoA + H+  (cytosol)
   Genes: k141_12_235
   Rhea 18245, 18246; KEGG R00130; MetaNetX MNXR97762

92. 3-methyl-2-oxobutanoate hydroxymethyltransferase, EC 2.1.2.11
   3-Methyl-2-oxobutanoate + H2O + 5,10-Methylenetetrahydrofolate => 2-Dehydropantoate + 5,6,7,8-Tetrahydrofolate  (cytosol)
   Rhea 11824, 11825; KEGG R01226; MetaNetX MNXR101702

93. 2-dehydropantoate 2-reductase, EC 1.1.1.169
   2-Dehydropantoate + H+ + NADPH => NADP+ + (R)-Pantoate  (cytosol)
   Genes: k141_12_35 or k141_21_91 or k141_21_92
   Rhea 16233, 16234; KEGG R02472; MetaNetX MNXR97779

94. Quinolinate synthase, EC 2.5.1.72
   Dihydroxyacetone phosphate + Iminoaspartate => 2 H2O + Phosphate + Quinolinate  (cytosol)
   Rhea 25888, 25889; KEGG R04292; MetaNetX MNXR103400

95. Nicotinate-nucleotide diphosphorylase (carboxylating), EC 2.4.2.19
   2 H+ + 5-Phospho-alpha-D-ribose 1-diphosphate + Quinolinate => CO2 + Nicotinate D-ribonucleotide + Diphosphate  (cytosol)
   Rhea 12733, 12734; KEGG R03348; MetaNetX MNXR101980

96. 4-Hydroxy-L-threonine kinase, EC 2.7.1
   4-Hydroxy-L-threonine + ATP => ADP + H+ + O-Phospho-4-hydroxy-L-threonine  (cytosol)
   Rhea 28787, 28788; MetaNetX MNXR95023

97. 4-Hydroxy-L-threonine synthase, EC 4.2.3.1
   H2O + O-Phospho-4-hydroxy-L-threonine => 4-Hydroxy-L-threonine + Phosphate  (cytosol)
   Genes: k141_12_479
   Rhea 30659, 30660; KEGG R05086; MetaNetX MNXR95024